Pathway: One carbon pool by folate - Sphingopyxis sp. OPL5
KEGG pathway spog00670
Organism: Sphingopyxis sp. OPL5 (Prokaryotes > Bacteria > Alphaproteobacteria > Sphingopyxis)
Genes are placed on KEGG's reference pathway by orthology. The organism may not use every step.
Only part of this genome's gene assignments is listed here.
Class: Metabolism > Metabolism of cofactors and vitamins

Reactions
5,10-Methylenetetrahydrofolate <=> 5,10-Methenyltetrahydrofolate. 5,10-Methylenetetrahydrofolate + NADP+ <=> 5,10-Methenyltetrahydrofolate + NADPH (R01220, EC 1.5.1.5). Catalysed by methylenetetrahydrofolate dehydrogenase (NADP+) / methenyltetrahydrofolate cyclohydrolase: folD (EEB18_011340).
5,10-Methenyltetrahydrofolate <=> 10-Formyltetrahydrofolate. 5,10-Methenyltetrahydrofolate + H2O <=> 10-Formyltetrahydrofolate + H+ (R01655, EC 3.5.4.9). Catalysed by methylenetetrahydrofolate dehydrogenase (NADP+) / methenyltetrahydrofolate cyclohydrolase: folD.
5-Methyltetrahydrofolate <=> Tetrahydrofolate. 5-Methyltetrahydrofolate + L-Homocysteine <=> Tetrahydrofolate + L-Methionine (R00946, EC 2.1.1.13). Catalysed by 5-methyltetrahydrofolate--homocysteine methyltransferase: metH (EEB18_015705).
Tetrahydrofolate <=> 5,10-Methylenetetrahydrofolate. [Protein]-S8-aminomethyldihydrolipoyllysine + Tetrahydrofolate <=> Dihydrolipoylprotein + 5,10-Methylenetetrahydrofolate + Ammonia (R04125, EC 2.1.2.10). Catalysed by glycine cleavage system T protein (aminomethyltransferase): gcvT (EEB18_017325).
5,10-Methylenetetrahydrofolate <=> Dihydrofolate. dUMP + 5,10-Methylenetetrahydrofolate <=> Dihydrofolate + dTMP (R02101, EC 2.1.1.45). Catalysed by thymidylate synthase: thyA (EEB18_018070).
5,10-Methylenetetrahydrofolate => 5-Methyltetrahydrofolate. 5-Methyltetrahydrofolate + NAD+ <=> 5,10-Methylenetetrahydrofolate + NADH + H+ (R07168, EC 1.5.1.54). Catalysed by methylenetetrahydrofolate reductase (NADH): metF (EEB18_015695).
5,10-Methenyltetrahydrofolate => Folinic acid. Folinic acid <=> 5,10-Methenyltetrahydrofolate + H2O (R02300, EC 2.1.2.10). Catalysed by glycine cleavage system T protein (aminomethyltransferase): gcvT.
5,10-Methenyltetrahydrofolate => Tetrahydrofolate. 5'-Phosphoribosylglycinamide + 5,10-Methenyltetrahydrofolate + H2O <=> 5'-Phosphoribosyl-N-formylglycinamide + Tetrahydrofolate (R04326, EC 2.1.2.2). Catalysed by phosphoribosylglycinamide formyltransferase 1: EEB18_003765.
10-Formyltetrahydrofolate => Tetrahydrofolate. 10-Formyltetrahydrofolate + H2O <=> Formate + Tetrahydrofolate (R00944, EC 3.5.1.10). Catalysed by formyltetrahydrofolate deformylase: purU (EEB18_015405).
10-Formyltetrahydrofolate <=> Tetrahydrofolate. 10-Formyltetrahydrofolate + 5'-Phosphoribosylglycinamide <=> Tetrahydrofolate + 5'-Phosphoribosyl-N-formylglycinamide (R04325, EC 2.1.2.2). Catalysed by phosphoribosylglycinamide formyltransferase 1: EEB18_003765.
10-Formyltetrahydrofolate <=> Tetrahydrofolate. 10-Formyltetrahydrofolate + 1-(5'-Phosphoribosyl)-5-amino-4-imidazolecarboxamide <=> Tetrahydrofolate + 1-(5'-Phosphoribosyl)-5-formamido-4-imidazolecarboxamide (R04560, EC 2.1.2.3). Catalysed by phosphoribosylaminoimidazolecarboxamide formyltransferase / IMP cyclohydrolase: purH (EEB18_008290).

Other genes on the map
gcvPA (EEB18_017335): glycine cleavage system P protein (glycine dehydrogenase) subunit 1 [K00282; EC 1.4.4.2]
lpdA (EEB18_006705): dihydrolipoyl dehydrogenase [K00382; EC 1.8.1.4]
lpdA (EEB18_020415): dihydrolipoyl dehydrogenase [K00382; EC 1.8.1.4]
gcvH (EEB18_017330): glycine cleavage system H protein [K02437]
